One subsystem of UTEX (1) (iGEM-IISERP/Dry-Lab-2021), a genome-scale metabolic model of an organism or community that the file does not name: 4 reactions and 5 genes.
The model file names no subsystems; reactions are grouped by the subsystem or pathway that their identifiers have in BiGG, VMH, KEGG or MetaCyc, so a group may be only a fragment of its pathway.

1. L-Phenylalanine:2-oxoglutarate aminotransferase, EC 2.6.1.58
   2-Oxoglutarate + L-Phenylalanine <-> L-Glutamate + Phenylpyruvate  (cytoplasm)
   Genes: M744_03485 or M744_12480

2. Phenylpyruvate carboxy-lyase, EC 6.3.2.5
   H+ + Phenylpyruvate -> CO2 + alpha-Tolualdehyde  (cytoplasm)
   Genes: M744_01555

3. Phenylacetaldehyde:NAD+ oxidoreductase, EC 1.2.1.5, 1.2.1.39
   H2O + NAD + alpha-Tolualdehyde <-> H+ + NADH + PACT  (cytoplasm)
   Genes: M744_00515

4. Phenethylamine:oxygen oxidoreductase (deaminating), EC 1.4.3.4
   H2O + O2 + Phenethylamine -> H2O2 + NH3 + alpha-Tolualdehyde  (cytoplasm)
   Genes: M744_11970

Subsystem: Phenylalanine metabolism